AGORA2 Bacillus cereus AH187 F4810 72: Glutamate metabolism
Organism: Bacillus cereus AH187 F4810 72
12 reactions and 13 genes.

1. 1-pyrroline-5-carboxylate dehydrogenase (P5CD), EC 1.5.1.12
   1-Pyrroline-5-carboxylate + 2 H2O + NAD+ => L-glutamate + H+ + NADH  (cytosol)
   Genes: 6666666.58844.peg.630

2. Glutamine Synthetase (GLNS), EC 6.3.1.2
   ATP + L-glutamate + Ammonium => ADP + L-glutamine + H+ + phosphate  (cytosol)
   Genes: 405534.9.3939_18.peg

3. glutaminase (GLUN), EC 1.4.1.13, 1.4.7.1, 3.5.1.2, 3.5.1.38, 4.3.3.6, 6.3.4.2, 6.3.5.2, 6.3.5.4, 6.3.5.5
   L-glutamine + H2O => L-glutamate + Ammonium  (cytosol)
   Genes: 405534.9.3357.peg or 405534.9.788.peg

4. glutamate dehydrogenase (NAD) (GLUDxi), EC 1.4.1.4
   L-glutamate + H2O + NAD+ => 2-Oxoglutarate + H+ + NADH + Ammonium  (cytosol)
   Genes: 405534.9.1832_6.peg

5. 4-aminobutyrate transaminase (ABTA), EC 2.6.1.19
   4-Aminobutanoate + 2-Oxoglutarate => L-glutamate + Succinic semialdehyde  (cytosol)
   Genes: 6666666.58844.peg.647

6. glutamate dehydrogenase (NADP) (GLUDy), EC 1.4.1.4
   L-glutamate + H2O + NADP+ <=> 2-Oxoglutarate + H+ + NADPH + Ammonium  (cytosol)
   Genes: 405534.9.1832_2.peg

7. D-alanine transaminase (ALATA_D), EC 2.6.1.21
   2-Oxoglutarate + D-alanine <=> D-Glutamate + Pyruvate  (cytosol)
   Genes: 6666666.58844.peg.5529 or 6666666.58844.peg.2547

8. glutamate racemase (GLUR), EC 5.1.1.3
   D-Glutamate <=> L-glutamate  (cytosol)
   Genes: 405534.9.1212.peg or 405534.9.4805.peg

9. L-Glutamate:NADP+ oxidoreductase (transaminating) (GLUOX), EC 1.4.1.13
   2 L-glutamate + NADP+ <=> 2-Oxoglutarate + L-glutamine + H+ + NADPH  (cytosol)
   Genes: 6666666.58844.peg.830

10. glutamate synthase (NADH2) (GLUSx), EC 1.4.1.13
   2-Oxoglutarate + L-glutamine + H+ + NADH => 2 L-glutamate + NAD+  (cytosol)
   Genes: 405534.9.818_1.peg

11. glutamate synthase (NADPH) (GLUSy), EC 1.4.1.13
   2-Oxoglutarate + L-glutamine + H+ + NADPH => 2 L-glutamate + NADP+  (cytosol)
   Genes: 6666666.58844.peg.830

12. 1-pyrroline-5-carboxylate dehydrogenase (PUTA3), EC 1.5.1.12
   L-Glutamate 5-semialdehyde + H2O + NAD+ => L-glutamate + 2 H+ + NADH  (cytosol)
   Genes: 6666666.58844.peg.630